Pathway: Bacterial chemotaxis - Alteromonas macleodii Balearic Sea AD45
KEGG pathway amb02030
Organism: Alteromonas macleodii Balearic Sea AD45 (Prokaryotes > Bacteria > other Gammaproteobacteria > Alteromonas)
The steps and any description are KEGG's general ones. This genome's genes are matched to them by orthology.
Class: Cellular Processes > Cell motility

[Interactions and regulation (reference wiring, genes placed by orthology)]
  AMBAS45_01430 [cheA] group (AMBAS45_01430 [cheA], AMBAS45_01470 [cheA], AMBAS45_05180 [cheA], AMBAS45_14630 [cheA]) activates AMBAS45_01425 [cheY] group (AMBAS45_01425 [cheY], AMBAS45_01465 [cheY], AMBAS45_05170 [cheY], AMBAS45_06200 [cheY], AMBAS45_14615 [cheY], AMBAS45_14635 [cheY], AMBAS45_16205 [cheY]), AMBAS45_01455 [cheB] group (AMBAS45_01455 [cheB], AMBAS45_01500 [cheB], AMBAS45_05185 [cheB], AMBAS45_14650 [cheB]) and AMBAS45_04855 [cheV]/AMBAS45_13570 [cheV] by phosphorylation.
  AMBAS45_01455 [cheB] group activates and inhibits AMBAS45_00700 [mcp] group (AMBAS45_00700 [mcp], AMBAS45_01420 [mcp], AMBAS45_01440 [mcp], AMBAS45_01460 [mcp], AMBAS45_01480 [mcp], AMBAS45_01485 [mcp], AMBAS45_01725 [mcp], AMBAS45_02715 [mcp], AMBAS45_03075 [mcp], AMBAS45_03185 [mcp], AMBAS45_03415 [mcp], AMBAS45_04130 [mcp], AMBAS45_11160 [mcp], AMBAS45_11990 [mcp], AMBAS45_12705 [mcp], AMBAS45_14660 [mcp], AMBAS45_16015 [mcp], AMBAS45_17020 [mcp]) and AMBAS45_18400 [aer] by demethylation.
  AMBAS45_18400 [aer] activates the complex of AMBAS45_01435 [cheW] group (AMBAS45_01435 [cheW], AMBAS45_01475 [cheW], AMBAS45_05195 [cheW], AMBAS45_05200 [cheW], AMBAS45_14655 [cheW]) + AMBAS45_01430 [cheA] group.
  AMBAS45_00700 [mcp] group activates the complex of AMBAS45_01435 [cheW] group + AMBAS45_01430 [cheA] group.
  AMBAS45_01425 [cheY] group acts indirectly on the complex of fliN + fliM + fliG.
  AMBAS45_01425 [cheY] group dissociates from AMBAS45_16210 [cheC].
  AMBAS45_16210 [cheC] binds AMBAS45_01450 [cheD]/AMBAS45_01495 [cheD].
  AMBAS45_01450 [cheD]/AMBAS45_01495 [cheD] activates AMBAS45_00700 [mcp] group and AMBAS45_18400 [aer].
  The complex of fliN + fliM + fliG acts indirectly on the complex of AMBAS45_12915 [motA] + motB.
  AMBAS45_01445 [cheR] group (AMBAS45_01445 [cheR], AMBAS45_01490 [cheR], AMBAS45_04860 [cheR], AMBAS45_14640 [cheR]) activates and inhibits AMBAS45_00700 [mcp] group and AMBAS45_18400 [aer] by methylation.
  AMBAS45_05175 [cheZ] inhibits AMBAS45_01425 [cheY] group by dephosphorylation.
  AMBAS45_18280 [cheX] inhibits AMBAS45_01425 [cheY] group by dephosphorylation.
  fliN inhibits AMBAS45_01425 [cheY] group by dephosphorylation.

[Genes]
  AMBAS45_00700: putative methyl-accepting chemotaxis protein [K03406]
  AMBAS45_01420: methyl-accepting chemotaxis protein [K03406]
  AMBAS45_01440: Pas/Pac sensor containing methyl-accepting chemotaxis sensory transducer [K03406]
  AMBAS45_01460: methyl-accepting chemotaxis protein [K03406]
  AMBAS45_01480: methyl-accepting chemotaxis sensory transducer with Pas/Pac sensor [K03406]
  AMBAS45_01485: methyl-accepting chemotaxis sensory transducer with Pas/Pac sensor [K03406]
  AMBAS45_01725: methyl-accepting chemotaxis protein [K03406]
  AMBAS45_02715: putative chemotaxis sensory protein [K03406]
  AMBAS45_03075: putative chemotaxis transducer [K03406]
  AMBAS45_03185: methyl-accepting chemotaxis protein [K03406]
  AMBAS45_03415: methyl-accepting chemotaxis protein [K03406]
  AMBAS45_04130: Pas/Pac sensor containing methyl-accepting chemotaxis sensory transducer [K03406]
  AMBAS45_11160: methyl-accepting chemotaxis protein [K03406]
  AMBAS45_11990: methyl-accepting chemotaxis protein [K03406]
  AMBAS45_12705: methyl-accepting chemotaxis protein [K03406]
  AMBAS45_14660: chemotaxis sensory transducer protein [K03406]
  AMBAS45_16015: methyl-accepting chemotaxis sensory transducer with Pas/Pac sensor [K03406]
  AMBAS45_17020: methyl-accepting chemotaxis protein [K03406]
  AMBAS45_18400: methyl-accepting chemotaxis protein [K03776]
  AMBAS45_01430: two-component sensor CheA [K03407; EC 2.7.13.3]
  AMBAS45_01470: putative two-component sensor (CheA) [K03407; EC 2.7.13.3]
  AMBAS45_05180: chemotaxis protein cheA [K03407; EC 2.7.13.3]
  AMBAS45_14630: chemotaxis protein CheA [K03407; EC 2.7.13.3]
  AMBAS45_01435: CheW protein [K03408]
  AMBAS45_01475: CheW protein [K03408]
  AMBAS45_05195: CheW protein [K03408]
  AMBAS45_05200: chemotaxis protein CheW [K03408]
  AMBAS45_14655: CheW protein [K03408]
  AMBAS45_01425: chemotaxis protein CheY [K03413]
  AMBAS45_01465: chemotaxis protein CheY [K03413]
  AMBAS45_05170: chemotaxis protein CheY [K03413]
  AMBAS45_06200: chemotaxis protein CheY/response regulator receiver domain-containing protein [K03413]
  AMBAS45_14615: Response regulator receiver domain-containing protein (CheY) [K03413]
  AMBAS45_14635: chemotaxis protein CheY [K03413]
  AMBAS45_16205: response regulator [K03413]
  AMBAS45_16210: chemotaxis protein CheC [K03410]
  AMBAS45_05175: chemotaxis protein cheZ [K03414]
  AMBAS45_18280: CheC-like protein [K03409]
  AMBAS45_01455: chemotaxis-specific methylesterase [K03412; EC 3.1.1.61, 3.5.1.44]
  AMBAS45_01500: chemotaxis-specific protein-glutamate methyltransferase [K03412; EC 3.1.1.61, 3.5.1.44]
  AMBAS45_05185: chemotaxis-specific protein-glutamate methyltransferase [K03412; EC 3.1.1.61, 3.5.1.44]
  AMBAS45_14650: Two component CheB methylesterase [K03412; EC 3.1.1.61, 3.5.1.44]
  AMBAS45_04855: chemotaxis protein [K03415]
  AMBAS45_13570: chemotaxis protein CheV [K03415]
  AMBAS45_01450: chemoreceptor glutamine deamidase CheD [K03411; EC 3.5.1.44]
  AMBAS45_01495: chemoreceptor glutamine deamidase CheD [K03411; EC 3.5.1.44]
  AMBAS45_01445: protein-glutamate O-methyltransferase [K00575; EC 2.1.1.80]
  AMBAS45_01490: protein-glutamate O-methyltransferase [K00575; EC 2.1.1.80]
  AMBAS45_04860: chemotaxis protein CheR [K00575; EC 2.1.1.80]
  AMBAS45_14640: chemotaxis protein methyltransferase CheR [K00575; EC 2.1.1.80]
  fliG (AMBAS45_05080): flagellar motor switch protein G [K02410]
  fliM (AMBAS45_05110): flagellar motor switch protein FliM [K02416]
  fliN (AMBAS45_05115): flagellar motor switch protein [K02417]
  AMBAS45_12915: flagellar motor protein PomA [K02556]
  motB (AMBAS45_12910): flagellar motor protein MotB [K02557]
